Pathway: Metabolic pathways - Mannheimia haemolytica 89010807N lktA- (part 2 of 6)
KEGG pathway mhay01100
Organism: Mannheimia haemolytica 89010807N lktA- (Prokaryotes > Bacteria > other Gammaproteobacteria > Mannheimia)
Derived from the reference map by orthology, which does not show that the pathway is active here.

KDO2-lipid A biosynthesis, Raetz pathway, LpxL-LpxM type (module M00060, complete in this genome)
Step 6: Lipid A disaccharide <=> 2,3,2'3'-Tetrakis(3-hydroxytetradecanoyl)-D-glucosaminyl-1,6-beta-D-glucosamine 1,4'-bisphosphate. ATP + Lipid A disaccharide <=> ADP + 2,3,2'3'-Tetrakis(3-hydroxytetradecanoyl)-D-glucosaminyl-1,6-beta-D-glucosamine 1,4'-bisphosphate (R04657, EC 2.7.1.130). Catalysed by tetraacyldisaccharide 4'-kinase: lpxK (VK67_10520).
Step 7: 2,3,2'3'-Tetrakis(3-hydroxytetradecanoyl)-D-glucosaminyl-1,6-beta-D-glucosamine 1,4'-bisphosphate <=> 3-Deoxy-D-manno-octulosonyl-lipid IV(A). 2,3,2'3'-Tetrakis(3-hydroxytetradecanoyl)-D-glucosaminyl-1,6-beta-D-glucosamine 1,4'-bisphosphate + CMP-3-deoxy-D-manno-octulosonate <=> 3-Deoxy-D-manno-octulosonyl-lipid IV(A) + CMP (R04658, EC 2.4.99.12). Catalysed by 3-deoxy-D-manno-octulosonic-acid transferase: VK67_04210.
Step 8: 3-Deoxy-D-manno-octulosonyl-lipid IV(A) <=> KDO2-lipid IVA. 3-Deoxy-D-manno-octulosonyl-lipid IV(A) + CMP-3-deoxy-D-manno-octulosonate <=> KDO2-lipid IVA + CMP (R05074, EC 2.4.99.13). Catalysed by 3-deoxy-D-manno-octulosonic-acid transferase: VK67_04210.
Step 9: KDO2-lipid IVA <=> Lauroyl-KDO2-lipid IV(A). Dodecanoyl-[acyl-carrier protein] + KDO2-lipid IVA <=> Lauroyl-KDO2-lipid IV(A) + Acyl-carrier protein (R05146, EC 2.3.1.241). Catalysed by Kdo2-lipid IVA lauroyltransferase/acyltransferase: VK67_09810.
Step 10: Lauroyl-KDO2-lipid IV(A) <=> KDO2-lipid A. Tetradecanoyl-[acp] + Lauroyl-KDO2-lipid IV(A) <=> KDO2-lipid A + Acyl-carrier protein (R05075, EC 2.3.1.243). Catalysed by lauroyl-Kdo2-lipid IVA myristoyltransferase: VK67_10325.

Lysine biosynthesis, succinyl-DAP pathway, aspartate => lysine (module M00016, complete in this genome)
Step 1: L-Aspartate <=> 4-Phospho-L-aspartate. ATP + L-Aspartate <=> ADP + 4-Phospho-L-aspartate (R00480, EC 2.7.2.4). Catalysed by aspartate kinase: VK67_06770; bifunctional aspartokinase / homoserine dehydrogenase 1: thrA (VK67_03885).
Step 2: 4-Phospho-L-aspartate <=> L-Aspartate 4-semialdehyde. L-Aspartate 4-semialdehyde + Orthophosphate + NADP+ <=> 4-Phospho-L-aspartate + NADPH + H+ (R02291, EC 1.2.1.11). Catalysed by aspartate-semialdehyde dehydrogenase: VK67_08560.
Step 3: L-Aspartate 4-semialdehyde <=> (2S,4S)-4-Hydroxy-2,3,4,5-tetrahydrodipicolinate. L-Aspartate 4-semialdehyde + Pyruvate <=> (2S,4S)-4-Hydroxy-2,3,4,5-tetrahydrodipicolinate + H2O (R10147, EC 4.3.3.7). Catalysed by 4-hydroxy-tetrahydrodipicolinate synthase: VK67_09805.
Step 4: (2S,4S)-4-Hydroxy-2,3,4,5-tetrahydrodipicolinate <=> 2,3,4,5-Tetrahydrodipicolinate. 2,3,4,5-Tetrahydrodipicolinate + NAD+ + H2O <=> (2S,4S)-4-Hydroxy-2,3,4,5-tetrahydrodipicolinate + NADH + H+ (R04198, EC 1.17.1.8). Catalysed by 4-hydroxy-tetrahydrodipicolinate reductase: VK67_07050. Alternatively: 2,3,4,5-Tetrahydrodipicolinate + NADP+ + H2O <=> (2S,4S)-4-Hydroxy-2,3,4,5-tetrahydrodipicolinate + NADPH + H+ (R04199, EC 1.17.1.8). Catalysed by 4-hydroxy-tetrahydrodipicolinate reductase: VK67_07050.
Step 5: 2,3,4,5-Tetrahydrodipicolinate <=> N-Succinyl-2-L-amino-6-oxoheptanedioate. Succinyl-CoA + 2,3,4,5-Tetrahydrodipicolinate + H2O <=> CoA + N-Succinyl-2-L-amino-6-oxoheptanedioate (R04365, EC 2.3.1.117). Catalysed by 2,3,4,5-tetrahydropyridine-2,6-dicarboxylate N-succinyltransferase: dapD (VK67_12775).
Step 6: N-Succinyl-2-L-amino-6-oxoheptanedioate <=> N-Succinyl-LL-2,6-diaminoheptanedioate. N-Succinyl-LL-2,6-diaminoheptanedioate + 2-Oxoglutarate <=> N-Succinyl-2-L-amino-6-oxoheptanedioate + L-Glutamate (R04475, EC 2.6.1.17). Catalysed by acetylornithine/N-succinyldiaminopimelate aminotransferase: VK67_04115.
Step 7: N-Succinyl-LL-2,6-diaminoheptanedioate <=> LL-2,6-Diaminoheptanedioate. N-Succinyl-LL-2,6-diaminoheptanedioate + H2O <=> Succinate + LL-2,6-Diaminoheptanedioate (R02734, EC 3.5.1.18). Catalysed by succinyl-diaminopimelate desuccinylase: VK67_01720.
Step 8: LL-2,6-Diaminoheptanedioate <=> meso-2,6-Diaminoheptanedioate (R02735, EC 5.1.1.7). Catalysed by diaminopimelate epimerase: dapF (VK67_13430).
Step 9: meso-2,6-Diaminoheptanedioate <=> L-Lysine. meso-2,6-Diaminoheptanedioate <=> L-Lysine + CO2 (R00451, EC 4.1.1.20). Catalysed by diaminopimelate decarboxylase: VK67_00810.

Methionine biosynthesis, aspartate => homoserine => methionine (module M00017, complete in this genome)
Step 1: L-Aspartate <=> 4-Phospho-L-aspartate. Reaction R00480 (VK67_06770, thrA), as in step 1 of module M00016.
Step 2: 4-Phospho-L-aspartate <=> L-Aspartate 4-semialdehyde. Reaction R02291 (VK67_08560), as in step 2 of module M00016.
Step 3: L-Aspartate 4-semialdehyde <=> L-Homoserine. L-Homoserine + NAD+ <=> L-Aspartate 4-semialdehyde + NADH + H+ (R01773, EC 1.1.1.3). Catalysed by bifunctional aspartokinase / homoserine dehydrogenase 1: thrA. Alternatively: L-Homoserine + NADP+ <=> L-Aspartate 4-semialdehyde + NADPH + H+ (R01775, EC 1.1.1.3). Catalysed by bifunctional aspartokinase / homoserine dehydrogenase 1: thrA.
Step 4: L-Homoserine <=> O-Succinyl-L-homoserine. Succinyl-CoA + L-Homoserine <=> CoA + O-Succinyl-L-homoserine (R01777, EC 2.3.1.46). Catalysed by homoserine O-acetyltransferase/O-succinyltransferase: VK67_05550.
Step 5: O-Succinyl-L-homoserine <=> L-Cystathionine. O-Succinyl-L-homoserine + L-Cysteine <=> L-Cystathionine + Succinate (R03260, EC 2.5.1.48). Catalysed by cystathionine gamma-synthase: VK67_07055.
Step 6: From the product of step 3: L-Homoserine <=> O-Phospho-L-homoserine. ATP + L-Homoserine <=> ADP + O-Phospho-L-homoserine (R01771, EC 2.7.1.39). Catalysed by homoserine kinase: VK67_03880.
Step 7: O-Phospho-L-homoserine <=> L-Cystathionine. Reaction R13363. No gene is listed for this step.
Step 8: L-Cystathionine <=> L-Homocysteine. L-Cystathionine + H2O <=> L-Homocysteine + Ammonia + Pyruvate (R01286, EC 4.4.1.13). Catalysed by cysteine-S-conjugate beta-lyase: VK67_09685.
Step 9: L-Homocysteine <=> L-Methionine. 5-Methyltetrahydrofolate + L-Homocysteine <=> Tetrahydrofolate + L-Methionine (R00946, EC 2.1.1.13). Catalysed by 5-methyltetrahydrofolate--homocysteine methyltransferase: VK67_10590. Alternatively: 5-Methyltetrahydropteroyltri-L-glutamate + L-Homocysteine <=> Tetrahydropteroyltri-L-glutamate + L-Methionine (R04405, EC 2.1.1.14). Catalysed by 5-methyltetrahydropteroyltriglutamate--homocysteine methyltransferase: VK67_03205, VK67_09690.

Heme biosynthesis, plants and bacteria, glutamate => heme (module M00121, complete in this genome)
Step 1: L-Glutamate <=> L-Glutamyl-tRNA(Glu). tRNA(Glu) + L-Glutamate + ATP <=> L-Glutamyl-tRNA(Glu) + Diphosphate + AMP (R05578, EC 6.1.1.17). Catalysed by glutamyl-tRNA synthetase: VK67_02500.
Step 2: L-Glutamyl-tRNA(Glu) <=> (S)-4-Amino-5-oxopentanoate. L-Glutamyl-tRNA(Glu) + NADPH + H+ <=> (S)-4-Amino-5-oxopentanoate + tRNA(Glu) + NADP+ (R04109, EC 1.2.1.70). Catalysed by glutamyl-tRNA reductase: hemA (VK67_09420).
Step 3: (S)-4-Amino-5-oxopentanoate <=> 5-Aminolevulinate. 5-Aminolevulinate <=> (S)-4-Amino-5-oxopentanoate (R02272, EC 5.4.3.8). Catalysed by glutamate-1-semialdehyde 2,1-aminomutase: VK67_01250.
Step 4: 5-Aminolevulinate <=> Porphobilinogen. 2 5-Aminolevulinate <=> Porphobilinogen + 2 H2O (R00036, EC 4.2.1.24). Catalysed by porphobilinogen synthase: VK67_01980.
Step 5: Porphobilinogen <=> Hydroxymethylbilane. 4 Porphobilinogen + H2O <=> Hydroxymethylbilane + 4 Ammonia (R00084, EC 2.5.1.61). Catalysed by hydroxymethylbilane synthase: VK67_04255.
Step 6: Hydroxymethylbilane <=> Uroporphyrinogen III. Hydroxymethylbilane <=> Uroporphyrinogen III + H2O (R03165, EC 4.2.1.75). Catalysed by uroporphyrinogen-III synthase: VK67_04260.
Step 7: Uroporphyrinogen III <=> Coproporphyrinogen III. Uroporphyrinogen III <=> Coproporphyrinogen III + 4 CO2 (R03197, EC 4.1.1.37). Catalysed by uroporphyrinogen decarboxylase: hemE (VK67_02650).
Step 8: Coproporphyrinogen III <=> Protoporphyrinogen IX. Coproporphyrinogen III + 2 S-Adenosyl-L-methionine <=> Protoporphyrinogen IX + 2 CO2 + 2 L-Methionine + 2 5'-Deoxyadenosine (R06895, EC 1.3.98.3). Catalysed by oxygen-independent coproporphyrinogen III oxidase: VK67_04955.
Step 9: Protoporphyrinogen IX <=> Protoporphyrin. Protoporphyrinogen IX + 3 Quinone <=> Protoporphyrin + 3 Hydroquinone (R09489, EC 1.3.5.3). Catalysed by menaquinone-dependent protoporphyrinogen oxidase: VK67_00685.
Step 10: Protoporphyrin <=> Heme. Protoporphyrin + Fe2+ <=> Heme + 2 H+ (R00310, EC 4.98.1.1). Catalysed by protoporphyrin/coproporphyrin ferrochelatase: hemH (VK67_11775).

Pimeloyl-ACP biosynthesis, BioC-BioH pathway, malonyl-ACP => pimeloyl-ACP (module M00572, complete in this genome)
Step 1: Malonyl-[acyl-carrier protein] <=> Malonyl-[acp] methyl ester. S-Adenosyl-L-methionine + Malonyl-[acyl-carrier protein] <=> S-Adenosyl-L-homocysteine + Malonyl-[acp] methyl ester (R09543, EC 2.1.1.197). Catalysed by malonyl-CoA O-methyltransferase: VK67_09165.
Step 2: Malonyl-[acp] methyl ester <=> 3-Ketoglutaryl-[acp] methyl ester. Malonyl-[acp] methyl ester + Malonyl-[acyl-carrier protein] <=> 3-Ketoglutaryl-[acp] methyl ester + CO2 + Acyl-carrier protein (R10115, EC 2.3.1.179, 2.3.1.41). Catalysed by 3-oxoacyl-[acyl-carrier-protein] synthase I: VK67_01105, VK67_03465; 3-oxoacyl-[acyl-carrier-protein] synthase II: VK67_01125.
Step 3: 3-Ketoglutaryl-[acp] methyl ester <=> 3-Hydroxyglutaryl-[acp] methyl ester. 3-Ketoglutaryl-[acp] methyl ester + NADPH + H+ <=> 3-Hydroxyglutaryl-[acp] methyl ester + NADP+ (R10116, EC 1.1.1.100). Catalysed by 3-oxoacyl-[acyl-carrier protein] reductase: fabG.
Step 4: 3-Hydroxyglutaryl-[acp] methyl ester <=> Enoylglutaryl-[acp] methyl ester. 3-Hydroxyglutaryl-[acp] methyl ester <=> Enoylglutaryl-[acp] methyl ester + H2O (R10117, EC 4.2.1.59). Catalysed by 3-hydroxyacyl-[acyl-carrier-protein] dehydratase: VK67_08715.
Step 5: Enoylglutaryl-[acp] methyl ester <=> Glutaryl-[acp] methyl ester. Enoylglutaryl-[acp] methyl ester + NADPH + H+ <=> Glutaryl-[acp] methyl ester + NADP+ (R10118, EC 1.3.1.10). Catalysed by enoyl-[acyl-carrier protein] reductase I: VK67_06455.
Step 6: Glutaryl-[acp] methyl ester <=> 3-Ketopimeloyl-[acp] methyl ester. Glutaryl-[acp] methyl ester + Malonyl-[acyl-carrier protein] <=> 3-Ketopimeloyl-[acp] methyl ester + CO2 + Acyl-carrier protein (R10119, EC 2.3.1.179, 2.3.1.41). Catalysed by 3-oxoacyl-[acyl-carrier-protein] synthase I: VK67_01105, VK67_03465; 3-oxoacyl-[acyl-carrier-protein] synthase II: VK67_01125.
Step 7: 3-Ketopimeloyl-[acp] methyl ester <=> 3-Hydroxypimeloyl-[acp] methyl ester. 3-Ketopimeloyl-[acp] methyl ester + NADPH + H+ <=> 3-Hydroxypimeloyl-[acp] methyl ester + NADP+ (R10120, EC 1.1.1.100). Catalysed by 3-oxoacyl-[acyl-carrier protein] reductase: fabG.
Step 8: 3-Hydroxypimeloyl-[acp] methyl ester <=> Enoylpimeloyl-[acp] methyl ester. 3-Hydroxypimeloyl-[acp] methyl ester <=> Enoylpimeloyl-[acp] methyl ester + H2O (R10121, EC 4.2.1.59). Catalysed by 3-hydroxyacyl-[acyl-carrier-protein] dehydratase: VK67_08715.
Step 9: Enoylpimeloyl-[acp] methyl ester <=> Pimeloyl-[acyl-carrier protein] methyl ester. Enoylpimeloyl-[acp] methyl ester + NADPH + H+ <=> Pimeloyl-[acyl-carrier protein] methyl ester + NADP+ (R10122, EC 1.3.1.10). Catalysed by enoyl-[acyl-carrier protein] reductase I: VK67_06455.
Step 10: Pimeloyl-[acyl-carrier protein] methyl ester <=> Pimeloyl-[acyl-carrier protein]. Pimeloyl-[acyl-carrier protein] methyl ester + H2O <=> Pimeloyl-[acyl-carrier protein] + Methanol (R09725, EC 3.1.1.85). Catalysed by pimeloyl-[acyl-carrier protein] methyl ester esterase: VK67_09160.

Menaquinone biosynthesis, chorismate (+ polyprenyl-PP) => menaquinol (module M00116, complete in this genome)
Step 1: Chorismate <=> Isochorismate (R01717, EC 5.4.4.2). Catalysed by menaquinone-specific isochorismate synthase: VK67_03980.
Step 2: Isochorismate <=> 2-Succinyl-5-enolpyruvyl-6-hydroxy-3-cyclohexene-1-carboxylate. Isochorismate + 2-Oxoglutarate <=> 2-Succinyl-5-enolpyruvyl-6-hydroxy-3-cyclohexene-1-carboxylate + CO2 (R08165, EC 2.2.1.9). Catalysed by 2-succinyl-5-enolpyruvyl-6-hydroxy-3-cyclohexene-1-carboxylate synthase: VK67_12420.
Step 3: 2-Succinyl-5-enolpyruvyl-6-hydroxy-3-cyclohexene-1-carboxylate <=> (1R,6R)-6-Hydroxy-2-succinylcyclohexa-2,4-diene-1-carboxylate. 2-Succinyl-5-enolpyruvyl-6-hydroxy-3-cyclohexene-1-carboxylate <=> (1R,6R)-6-Hydroxy-2-succinylcyclohexa-2,4-diene-1-carboxylate + Pyruvate (R08166, EC 4.2.99.20). Catalysed by 2-succinyl-6-hydroxy-2,4-cyclohexadiene-1-carboxylate synthase: VK67_12425.
Step 4: (1R,6R)-6-Hydroxy-2-succinylcyclohexa-2,4-diene-1-carboxylate <=> 2-Succinylbenzoate. 2-Succinylbenzoate + H2O <=> (1R,6R)-6-Hydroxy-2-succinylcyclohexa-2,4-diene-1-carboxylate (R04031, EC 4.2.1.113). Catalysed by o-succinylbenzoate synthase: VK67_09760.
Step 5: 2-Succinylbenzoate <=> 2-Succinylbenzoyl-CoA. ATP + 2-Succinylbenzoate + CoA <=> AMP + Diphosphate + 2-Succinylbenzoyl-CoA (R04030, EC 6.2.1.26). Catalysed by o-succinylbenzoate---CoA ligase: VK67_08505.
Step 6: 2-Succinylbenzoyl-CoA <=> 1,4-Dihydroxy-2-naphthoyl-CoA. 2-Succinylbenzoyl-CoA <=> 1,4-Dihydroxy-2-naphthoyl-CoA + H2O (R07263, EC 4.1.3.36). Catalysed by naphthoate synthase: VK67_01925.
Step 7: 1,4-Dihydroxy-2-naphthoyl-CoA <=> 1,4-Dihydroxy-2-naphthoate. 1,4-Dihydroxy-2-naphthoyl-CoA + H2O <=> 1,4-Dihydroxy-2-naphthoate + CoA (R07262, EC 3.1.2.28). Catalysed by 1,4-dihydroxy-2-naphthoyl-CoA hydrolase: VK67_01020.
Step 8: 1,4-Dihydroxy-2-naphthoate + all-trans-Polyprenyl diphosphate <=> Demethylmenaquinol. all-trans-Polyprenyl diphosphate + 1,4-Dihydroxy-2-naphthoate <=> Demethylmenaquinol + Diphosphate + CO2 (R10757, EC 2.5.1.74). Catalysed by 1,4-dihydroxy-2-naphthoate polyprenyltransferase: VK67_11680.
Step 9: Demethylmenaquinol <=> Menaquinol. Demethylmenaquinol + S-Adenosyl-L-methionine <=> Menaquinol + S-Adenosyl-L-homocysteine (R09736, EC 2.1.1.163). Catalysed by demethylmenaquinone methyltransferase / 2-methoxy-6-polyprenyl-1,4-benzoquinol methylase: ubiE (VK67_01945).

Ubiquinone biosynthesis, prokaryotes, chorismate (+ polyprenyl-PP) => ubiquinol (module M00117, complete in this genome)
Step 1: Chorismate <=> 4-Hydroxybenzoate. 4-Hydroxybenzoate + Pyruvate <=> Chorismate (R01302, EC 4.1.3.40). Catalysed by chorismate lyase: VK67_00435.
Step 2: 4-Hydroxybenzoate + all-trans-Polyprenyl diphosphate <=> 4-Hydroxy-3-polyprenylbenzoate. all-trans-Polyprenyl diphosphate + 4-Hydroxybenzoate <=> 4-Hydroxy-3-polyprenylbenzoate + Diphosphate (R05000, EC 2.5.1.39). Catalysed by 4-hydroxybenzoate polyprenyltransferase: ubiA (VK67_05150).
Step 3: 4-Hydroxy-3-polyprenylbenzoate <=> 2-Polyprenylphenol. 2-Polyprenylphenol + CO2 <=> 4-Hydroxy-3-polyprenylbenzoate (R04985, EC 4.1.1.98). Catalysed by 4-hydroxy-3-polyprenylbenzoate decarboxylase: VK67_02615; flavin prenyltransferase: VK67_07585.
Step 4: 2-Polyprenylphenol <=> 2-Polyprenyl-6-hydroxyphenol. 2-Polyprenylphenol + NADPH + H+ + Oxygen <=> 2-Polyprenyl-6-hydroxyphenol + NADP+ + H2O (R08768, EC 1.14.13.240). Catalysed by 2-polyprenylphenol 6-hydroxylase: VK67_03360.
Step 5: 2-Polyprenyl-6-hydroxyphenol <=> 2-Polyprenyl-6-methoxyphenol. 2-Polyprenyl-6-hydroxyphenol + S-Adenosyl-L-methionine <=> 2-Polyprenyl-6-methoxyphenol + S-Adenosyl-L-homocysteine (R08769, EC 2.1.1.222). Catalysed by 2-polyprenyl-6-hydroxyphenyl methylase / 3-demethylubiquinone-9 3-methyltransferase: VK67_10185.
Step 6: 2-Polyprenyl-6-methoxyphenol <=> 2-Methoxy-6-all-trans-polyprenyl-1,4-benzoquinol. 2-Polyprenyl-6-methoxyphenol + Oxygen <=> 2-Methoxy-6-all-trans-polyprenyl-1,4-benzoquinol + H2O (R12658, EC 1.14.13.-). Catalysed by 2-octaprenyl-6-methoxyphenol hydroxylase: VK67_09985.
Step 7: 2-Methoxy-6-all-trans-polyprenyl-1,4-benzoquinol <=> 5-Methoxy-2-methyl-3-(all-trans-polyprenyl)benzene-1,4-diol. S-Adenosyl-L-methionine + 2-Methoxy-6-all-trans-polyprenyl-1,4-benzoquinol <=> S-Adenosyl-L-homocysteine + 5-Methoxy-2-methyl-3-(all-trans-polyprenyl)benzene-1,4-diol (R09737, EC 2.1.1.201). Catalysed by demethylmenaquinone methyltransferase / 2-methoxy-6-polyprenyl-1,4-benzoquinol methylase: ubiE.
Step 8: 5-Methoxy-2-methyl-3-(all-trans-polyprenyl)benzene-1,4-diol <=> 3-Demethylubiquinol. 5-Methoxy-2-methyl-3-(all-trans-polyprenyl)benzene-1,4-diol + Reduced acceptor + Oxygen <=> 3-Demethylubiquinol + Acceptor + H2O (R12067, EC 1.14.99.60). Catalysed by 3-demethoxyubiquinol 3-hydroxylase: ubiF (VK67_12755).
Step 9: 3-Demethylubiquinol <=> Ubiquinol. S-Adenosyl-L-methionine + 3-Demethylubiquinol <=> S-Adenosyl-L-homocysteine + Ubiquinol (R12657, EC 2.1.1.64). Catalysed by 2-polyprenyl-6-hydroxyphenyl methylase / 3-demethylubiquinone-9 3-methyltransferase: VK67_10185.

Deoxyribonucleotide biosynthesis, ADP/GDP/CDP/UDP => dATP/dGTP/dCTP/dUTP (module M00053, complete in this genome)
Step 1: ADP <=> dADP. dADP + Thioredoxin disulfide + H2O <=> Thioredoxin + ADP (R02017, EC 1.17.4.1). Catalysed by ribonucleoside-diphosphate reductase alpha chain: VK67_06875, VK67_11310; ribonucleoside-diphosphate reductase beta chain: VK67_06880, VK67_11305.
Step 2: dADP <=> dATP. ATP + dADP <=> ADP + dATP (R01137, EC 2.7.4.6). Catalysed by nucleoside-diphosphate kinase: VK67_09770.
Step 3: New starting compound: GDP <=> dGDP. dGDP + Thioredoxin disulfide + H2O <=> GDP + Thioredoxin (R02019, EC 1.17.4.1). Catalysed by ribonucleoside-diphosphate reductase alpha chain: VK67_06875, VK67_11310; ribonucleoside-diphosphate reductase beta chain: VK67_06880, VK67_11305.
Step 4: dGDP <=> dGTP. ATP + dGDP <=> ADP + dGTP (R01857, EC 2.7.4.6). Catalysed by nucleoside-diphosphate kinase: VK67_09770.
Step 5: New starting compound: CDP <=> dCDP. dCDP + Thioredoxin disulfide + H2O <=> Thioredoxin + CDP (R02024, EC 1.17.4.1). Catalysed by ribonucleoside-diphosphate reductase alpha chain: VK67_06875, VK67_11310; ribonucleoside-diphosphate reductase beta chain: VK67_06880, VK67_11305.
Step 6: dCDP <=> dCTP. ATP + dCDP <=> ADP + dCTP (R02326, EC 2.7.4.6). Catalysed by nucleoside-diphosphate kinase: VK67_09770.
Step 7: New starting compound: UDP <=> dUDP. dUDP + Thioredoxin disulfide + H2O <=> Thioredoxin + UDP (R02018, EC 1.17.4.1). Catalysed by ribonucleoside-diphosphate reductase alpha chain: VK67_06875, VK67_11310; ribonucleoside-diphosphate reductase beta chain: VK67_06880, VK67_11305.
Step 8: dUDP <=> dUTP. ATP + dUDP <=> ADP + dUTP (R02331, EC 2.7.4.6). Catalysed by nucleoside-diphosphate kinase: VK67_09770.

Gluconeogenesis, oxaloacetate => fructose-6P (module M00003, complete in this genome)
Step 1: Oxaloacetate <=> Phosphoenolpyruvate. ATP + Oxaloacetate <=> ADP + Phosphoenolpyruvate + CO2 (R00341, EC 4.1.1.49). Catalysed by phosphoenolpyruvate carboxykinase (ATP): VK67_08670.
Step 2: Phosphoenolpyruvate <=> 2-Phospho-D-glycerate. 2-Phospho-D-glycerate <=> Phosphoenolpyruvate + H2O (R00658, EC 4.2.1.11). Catalysed by enolase 1/2/3: eno (VK67_09965).
Step 3: 2-Phospho-D-glycerate <=> 3-Phospho-D-glycerate (R01518, EC 5.4.2.11). Catalysed by 2,3-bisphosphoglycerate-dependent phosphoglycerate mutase: gpmA (VK67_05100).
Step 4: 3-Phospho-D-glycerate <=> 3-Phospho-D-glyceroyl phosphate. ATP + 3-Phospho-D-glycerate <=> ADP + 3-Phospho-D-glyceroyl phosphate (R01512, EC 2.7.2.3). Catalysed by phosphoglycerate kinase: VK67_03800.
Step 5: 3-Phospho-D-glyceroyl phosphate <=> D-Glyceraldehyde 3-phosphate. D-Glyceraldehyde 3-phosphate + Orthophosphate + NAD+ <=> 3-Phospho-D-glyceroyl phosphate + NADH + H+ (R01061, EC 1.2.1.12). Catalysed by glyceraldehyde 3-phosphate dehydrogenase (phosphorylating): VK67_06175.
Step 6: D-Glyceraldehyde 3-phosphate <=> Glycerone phosphate (R01015, EC 5.3.1.1). Catalysed by triosephosphate isomerase (TIM): VK67_02080.
Step 7: Glycerone phosphate + D-Glyceraldehyde 3-phosphate <=> D-Fructose 1,6-bisphosphate. D-Fructose 1,6-bisphosphate <=> Glycerone phosphate + D-Glyceraldehyde 3-phosphate (R01068, EC 4.1.2.13). Catalysed by fructose-bisphosphate aldolase, class II: VK67_03805.
Step 8: D-Fructose 1,6-bisphosphate <=> D-Fructose 6-phosphate. D-Fructose 1,6-bisphosphate + H2O <=> D-Fructose 6-phosphate + Orthophosphate (R00762, EC 3.1.3.11). Catalysed by fructose-1,6-bisphosphatase I: VK67_11875.

PreQ1 biosynthesis, GTP => 7-Aminomethyl-7-deazaguanine (module M00988, complete in this genome)
Step 1: GTP <=> Formamidopyrimidine nucleoside triphosphate. Reaction R00428 (folE), as in step 1 of module M00126.
Step 2: Formamidopyrimidine nucleoside triphosphate <=> 2,5-Diaminopyrimidine nucleoside triphosphate. Reaction R05046 (folE), as in step 2 of module M00126.
Step 3: 2,5-Diaminopyrimidine nucleoside triphosphate <=> 2,5-Diamino-6-(5'-triphosphoryl-3',4'-trihydroxy-2'-oxopentyl)-amino-4-oxopyrimidine. Reaction R05048 (folE), as in step 3 of module M00126.
Step 4: 2,5-Diamino-6-(5'-triphosphoryl-3',4'-trihydroxy-2'-oxopentyl)-amino-4-oxopyrimidine <=> 7,8-Dihydroneopterin 3'-triphosphate. Reaction R04639 (folE), as in step 4 of module M00126.
Step 5: 7,8-Dihydroneopterin 3'-triphosphate <=> 6-Carboxy-5,6,7,8-tetrahydropterin. 7,8-Dihydroneopterin 3'-triphosphate + H2O <=> 6-Carboxy-5,6,7,8-tetrahydropterin + Acetaldehyde + Triphosphate (R09959, EC 4.1.2.50). Catalysed by 6-pyruvoyltetrahydropterin/6-carboxytetrahydropterin synthase: VK67_03950.
Step 6: 6-Carboxy-5,6,7,8-tetrahydropterin <=> 7-Carboxy-7-carbaguanine. 6-Carboxy-5,6,7,8-tetrahydropterin <=> 7-Carboxy-7-carbaguanine + Ammonia (R10002, EC 4.3.99.3). Catalysed by 7-carboxy-7-deazaguanine synthase: VK67_03955.
Step 7: 7-Carboxy-7-carbaguanine <=> 7-Cyano-7-carbaguanine. 2 ATP + Ammonia + 7-Carboxy-7-carbaguanine <=> 2 AMP + 2 Diphosphate + 7-Cyano-7-carbaguanine (R09978, EC 6.3.4.20). Catalysed by 7-cyano-7-deazaguanine synthase: VK67_03945.
Step 8: 7-Cyano-7-carbaguanine <=> 7-Aminomethyl-7-carbaguanine. 7-Aminomethyl-7-carbaguanine + 2 NADP+ <=> 7-Cyano-7-carbaguanine + 2 NADPH + 2 H+ (R07605, EC 1.7.1.13). Catalysed by 7-cyano-7-deazaguanine reductase: queF (VK67_09355).

Shikimate pathway, phosphoenolpyruvate + erythrose-4P => chorismate (module M00022, complete in this genome)
Step 1: Phosphoenolpyruvate + D-Erythrose 4-phosphate <=> 2-Dehydro-3-deoxy-D-arabino-heptonate 7-phosphate. Phosphoenolpyruvate + D-Erythrose 4-phosphate + H2O <=> 2-Dehydro-3-deoxy-D-arabino-heptonate 7-phosphate + Orthophosphate (R01826, EC 2.5.1.54). Catalysed by 3-deoxy-7-phosphoheptulonate synthase: VK67_03640, VK67_07230.
Step 2: 2-Dehydro-3-deoxy-D-arabino-heptonate 7-phosphate <=> 3-Dehydroquinate. 2-Dehydro-3-deoxy-D-arabino-heptonate 7-phosphate <=> 3-Dehydroquinate + Orthophosphate (R03083, EC 4.2.3.4). Catalysed by 3-dehydroquinate synthase: VK67_03785.
Step 3: 3-Dehydroquinate <=> 3-Dehydroshikimate. 3-Dehydroquinate <=> 3-Dehydroshikimate + H2O (R03084, EC 4.2.1.10). Catalysed by 3-dehydroquinate dehydratase II: VK67_12785.
Step 4: 3-Dehydroshikimate <=> Shikimate. Shikimate + NADP+ <=> 3-Dehydroshikimate + NADPH + H+ (R02413, EC 1.1.1.25). Catalysed by shikimate dehydrogenase: VK67_03055.
Step 5: Shikimate <=> Shikimate 3-phosphate. ATP + Shikimate <=> ADP + Shikimate 3-phosphate (R02412, EC 2.7.1.71). Catalysed by shikimate kinase: aroK (VK67_03780).
Step 6: Shikimate 3-phosphate <=> 5-O-(1-Carboxyvinyl)-3-phosphoshikimate. Phosphoenolpyruvate + Shikimate 3-phosphate <=> Orthophosphate + 5-O-(1-Carboxyvinyl)-3-phosphoshikimate (R03460, EC 2.5.1.19). Catalysed by 3-phosphoshikimate 1-carboxyvinyltransferase: VK67_07780.
Step 7: 5-O-(1-Carboxyvinyl)-3-phosphoshikimate <=> Chorismate. 5-O-(1-Carboxyvinyl)-3-phosphoshikimate <=> Chorismate + Orthophosphate (R01714, EC 4.2.3.5). Catalysed by chorismate synthase: VK67_08515.

UDP-MurNAc biosynthesis, Fru-6P => UDP-MurNAc (module M00995, complete in this genome)
Step 1: D-Fructose 6-phosphate <=> D-Glucosamine 6-phosphate. L-Glutamine + D-Fructose 6-phosphate <=> L-Glutamate + D-Glucosamine 6-phosphate (R00768, EC 2.6.1.16). Catalysed by glutamine---fructose-6-phosphate transaminase (isomerizing): VK67_13055.
Step 2: D-Glucosamine 6-phosphate <=> alpha-D-Glucosamine 1-phosphate. alpha-D-Glucosamine 1-phosphate <=> D-Glucosamine 6-phosphate (R02060, EC 5.4.2.10). Catalysed by phosphoglucosamine mutase: glmM (VK67_11650).
Step 3: alpha-D-Glucosamine 1-phosphate <=> N-Acetyl-alpha-D-glucosamine 1-phosphate. Acetyl-CoA + alpha-D-Glucosamine 1-phosphate <=> CoA + N-Acetyl-alpha-D-glucosamine 1-phosphate (R05332, EC 2.3.1.157). Catalysed by bifunctional UDP-N-acetylglucosamine pyrophosphorylase / glucosamine-1-phosphate N-acetyltransferase: glmU (VK67_07810).
Step 4: N-Acetyl-alpha-D-glucosamine 1-phosphate <=> UDP-N-acetyl-alpha-D-glucosamine. UTP + N-Acetyl-alpha-D-glucosamine 1-phosphate <=> Diphosphate + UDP-N-acetyl-alpha-D-glucosamine (R00416, EC 2.7.7.23). Catalysed by bifunctional UDP-N-acetylglucosamine pyrophosphorylase / glucosamine-1-phosphate N-acetyltransferase: glmU.
Step 5: UDP-N-acetyl-alpha-D-glucosamine <=> UDP-N-acetyl-3-(1-carboxyvinyl)-D-glucosamine. Phosphoenolpyruvate + UDP-N-acetyl-alpha-D-glucosamine <=> UDP-N-acetyl-3-(1-carboxyvinyl)-D-glucosamine + Orthophosphate (R00660, EC 2.5.1.7). Catalysed by UDP-N-acetylglucosamine 1-carboxyvinyltransferase: VK67_10990.
Step 6: UDP-N-acetyl-3-(1-carboxyvinyl)-D-glucosamine <=> UDP-N-acetylmuramate. UDP-N-acetylmuramate + NAD+ <=> UDP-N-acetyl-3-(1-carboxyvinyl)-D-glucosamine + NADH + H+ (R03191, EC 1.3.1.98). Catalysed by UDP-N-acetylmuramate dehydrogenase: murB (VK67_12285). Alternatively: UDP-N-acetylmuramate + NADP+ <=> UDP-N-acetyl-3-(1-carboxyvinyl)-D-glucosamine + NADPH + H+ (R03192, EC 1.3.1.98). Catalysed by UDP-N-acetylmuramate dehydrogenase: murB.

Tryptophan biosynthesis, chorismate => tryptophan (module M00023, complete in this genome)
Step 1: Chorismate <=> Anthranilate. Chorismate + Ammonia <=> Anthranilate + Pyruvate + H2O (R00985, EC 4.1.3.27). Catalysed by anthranilate synthase component I: VK67_10455; anthranilate synthase component II: VK67_10460. Alternatively: Chorismate + L-Glutamine <=> Anthranilate + Pyruvate + L-Glutamate (R00986, EC 4.1.3.27). Catalysed by anthranilate synthase component I: VK67_10455; anthranilate synthase component II: VK67_10460.
Step 2: Anthranilate <=> N-(5-Phospho-D-ribosyl)anthranilate. N-(5-Phospho-D-ribosyl)anthranilate + Diphosphate <=> Anthranilate + 5-Phospho-alpha-D-ribose 1-diphosphate (R01073, EC 2.4.2.18). Catalysed by anthranilate phosphoribosyltransferase: VK67_10470.
Step 3: N-(5-Phospho-D-ribosyl)anthranilate <=> 1-(2-Carboxyphenylamino)-1-deoxy-D-ribulose 5-phosphate (R03509, EC 5.3.1.24). Catalysed by indole-3-glycerol phosphate synthase / phosphoribosylanthranilate isomerase: VK67_08730.
Step 4: 1-(2-Carboxyphenylamino)-1-deoxy-D-ribulose 5-phosphate <=> Indoleglycerol phosphate. 1-(2-Carboxyphenylamino)-1-deoxy-D-ribulose 5-phosphate <=> Indoleglycerol phosphate + CO2 + H2O (R03508, EC 4.1.1.48). Catalysed by indole-3-glycerol phosphate synthase / phosphoribosylanthranilate isomerase: VK67_08730.
Step 5: Indoleglycerol phosphate <=> L-Tryptophan. L-Serine + Indoleglycerol phosphate <=> L-Tryptophan + D-Glyceraldehyde 3-phosphate + H2O (R02722, EC 4.2.1.20). Catalysed by tryptophan synthase alpha chain: VK67_05585; tryptophan synthase beta chain: VK67_05580.

Pyrimidine deoxyribonucleotide biosynthesis, UDP => dTTP (module M00938, complete in this genome)
Step 1: UDP <=> dUDP. Reaction R02018 (VK67_06875, VK67_11310, VK67_06880, VK67_11305), as in step 7 of module M00053.
Step 2: dUDP <=> dUTP. Reaction R02331 (VK67_09770), as in step 8 of module M00053.
Step 3: dUTP <=> dUMP. dUTP + H2O <=> dUMP + Diphosphate (R02100, EC 3.6.1.23). Catalysed by dUTP diphosphatase: VK67_12265.
Step 4: dUMP <=> dTMP. dUMP + 5,10-Methylenetetrahydrofolate <=> Dihydrofolate + dTMP (R02101, EC 2.1.1.45). Catalysed by thymidylate synthase: VK67_02450.
Step 5: dTMP <=> dTDP. ATP + dTMP <=> ADP + dTDP (R02094, EC 2.7.4.9). Catalysed by dTMP kinase: VK67_01540.
Step 6: dTDP <=> dTTP. ATP + dTDP <=> ADP + dTTP (R02093, EC 2.7.4.6). Catalysed by nucleoside-diphosphate kinase: VK67_09770.

Ornithine biosynthesis, glutamate => ornithine (module M00028, complete in this genome)
Step 1: L-Glutamate <=> N-Acetyl-L-glutamate. Acetyl-CoA + L-Glutamate <=> CoA + N-Acetyl-L-glutamate (R00259, EC 2.3.1.1). Catalysed by amino-acid N-acetyltransferase: VK67_07165.
Step 2: N-Acetyl-L-glutamate <=> N-Acetyl-L-glutamate 5-phosphate. ATP + N-Acetyl-L-glutamate <=> ADP + N-Acetyl-L-glutamate 5-phosphate (R02649, EC 2.7.2.8). Catalysed by acetylglutamate kinase: VK67_04110.
Step 3: N-Acetyl-L-glutamate 5-phosphate <=> N-Acetyl-L-glutamate 5-semialdehyde. N-Acetyl-L-glutamate 5-semialdehyde + Orthophosphate + NADP+ <=> N-Acetyl-L-glutamate 5-phosphate + NADPH + H+ (R03443, EC 1.2.1.38). Catalysed by N-acetyl-gamma-glutamyl-phosphate reductase: VK67_04105.
Step 4: N-Acetyl-L-glutamate 5-semialdehyde <=> N-Acetylornithine. N-Acetylornithine + 2-Oxoglutarate <=> N-Acetyl-L-glutamate 5-semialdehyde + L-Glutamate (R02283, EC 2.6.1.11). Catalysed by acetylornithine/N-succinyldiaminopimelate aminotransferase: VK67_04115.
Step 5: N-Acetylornithine <=> L-Ornithine. N-Acetylornithine + H2O <=> Acetate + L-Ornithine (R00669, EC 3.5.1.16). Catalysed by acetylornithine deacetylase: VK67_02715.

Guanine ribonucleotide biosynthesis, IMP => GDP,GTP (module M00050, complete in this genome)
Step 1: IMP <=> Xanthosine 5'-phosphate. IMP + NAD+ + H2O <=> Xanthosine 5'-phosphate + NADH + H+ (R01130, EC 1.1.1.205). Catalysed by IMP dehydrogenase: VK67_06535.
Step 2: Xanthosine 5'-phosphate <=> GMP. ATP + Xanthosine 5'-phosphate + Ammonia <=> AMP + Diphosphate + GMP (R01230, EC 6.3.5.2). Catalysed by GMP synthase (glutamine-hydrolysing): guaA (VK67_06550). Alternatively: ATP + Xanthosine 5'-phosphate + L-Glutamine + H2O <=> AMP + Diphosphate + GMP + L-Glutamate (R01231, EC 6.3.5.2). Catalysed by GMP synthase (glutamine-hydrolysing): guaA.
Step 3: GMP <=> GDP. ATP + GMP <=> ADP + GDP (R00332, EC 2.7.4.8). Catalysed by guanylate kinase: VK67_10250.
Step 4: GDP <=> GTP. ATP + GDP <=> ADP + GTP (R00330, EC 2.7.4.6). Catalysed by nucleoside-diphosphate kinase: VK67_09770.

Pyrimidine ribonucleotide biosynthesis, UMP => UDP/UTP,CDP/CTP (module M00052, complete in this genome)
Step 1: UMP <=> UDP. ATP + UMP <=> ADP + UDP (R00158, EC 2.7.4.22). Catalysed by uridylate kinase: VK67_05090.
Step 2: UDP <=> UTP. ATP + UDP <=> ADP + UTP (R00156, EC 2.7.4.6). Catalysed by nucleoside-diphosphate kinase: VK67_09770.
Step 3: UTP <=> CTP. ATP + UTP + Ammonia <=> ADP + Orthophosphate + CTP (R00571, EC 6.3.4.2). Catalysed by CTP synthase: pyrG (VK67_02830). Alternatively: ATP + UTP + L-Glutamine + H2O <=> ADP + Orthophosphate + CTP + L-Glutamate (R00573, EC 6.3.4.2). Catalysed by CTP synthase: pyrG.
Step 4: CTP <=> CDP. ATP + CDP <=> ADP + CTP (R00570, EC 2.7.4.6). Catalysed by nucleoside-diphosphate kinase: VK67_09770.

ADP-LDmanHep biosynthesis, sedoheptulose-7P => ADP-LDmanHep (module M00064, complete in this genome)
Step 1: Sedoheptulose 7-phosphate <=> D-glycero-beta-D-manno-Heptose 7-phosphate (R05645, EC 5.3.1.28). Catalysed by D-sedoheptulose 7-phosphate isomerase: gmhA (VK67_06130).
Step 2: D-glycero-beta-D-manno-Heptose 7-phosphate <=> D-glycero-beta-D-manno-Heptose 1,7-bisphosphate. ATP + D-glycero-beta-D-manno-Heptose 7-phosphate <=> ADP + D-glycero-beta-D-manno-Heptose 1,7-bisphosphate (R05646, EC 2.7.1.167). Catalysed by D-beta-D-heptose 7-phosphate kinase / D-beta-D-heptose 1-phosphate adenosyltransferase: VK67_09430.
Step 3: D-glycero-beta-D-manno-Heptose 1,7-bisphosphate <=> D-glycero-beta-D-manno-Heptose 1-phosphate. D-glycero-beta-D-manno-Heptose 1,7-bisphosphate + H2O <=> D-glycero-beta-D-manno-Heptose 1-phosphate + Orthophosphate (R05647, EC 3.1.3.82). Catalysed by D-glycero-D-manno-heptose 1,7-bisphosphate phosphatase: VK67_09360.
